Pathway: Carbon fixation pathways in prokaryotes - Helicobacter pylori P12
KEGG pathway hpp00720
Organism: Helicobacter pylori P12 (Prokaryotes > Bacteria > Campylobacterota > Helicobacter)
Genes are placed on KEGG's reference pathway by orthology. The organism may not use every step.
Class: Metabolism > Energy metabolism

Carbon fixation is an important pathway for autotrophs living in various environments. Plants and cyanobacteria fix CO2 as organic compounds using solar energy mainly by the reductive pentose phosphate cycle (also called Calvin cycle, Calvin-Benson cycle, or Calvin-Benson-Bassham cycle). There are, at least, five additional carbon fixation pathways known to exist in autotrophic bacteria and archaea, which differ in reducing compounds, energy source, and oxygen sensitivity of enzymes. (i) The reductive citric acid cycle (Arnon-Buchanan cycle) is found in microaerophiles and anaerobes, such as green sulfur bacteria. In one complete turn of this cycle, four molecules of CO2 are fixed by the enzymes that are sensitive to oxygen, resulting in the production of one molecule of oxaloacetate, which is itself an intermediate of the cycle. (ii) The reductive acetyl-CoA pathway (Wood-Ljungdahl pathway) is found in strictly anaerobic bacteria and archaea (Proteobacteria, Planctomycetes, Spirochaetes, and Euryarchaeota), some of which are methane-forming. A bifunctional enzyme, carbon monoxide dehydrogenase/acetyl-CoA synthase, catalyzes the reactions from CO2 to CO and from CO2 to a methyl group, and then to generate acetyl-CoA. (iii) The 3-hydroxypropionate bicycle is found in some green non-sulphur bacteria of the family Chloroflexaceae. In one complete turn of this bicycle, three molecules of bicarbonate are converted into one molecule of pyruvate. In addition, this bicycle provides the secondary benefit of useful intermediates for biosynthesis: acetyl-CoA, glyoxylate, and succinyl-CoA. (iv) The hydroxypropionate-hydroxybutyrate cycle is found in aerobic Crenarchaeota, Acidianus, Metallosphaera, and Sulfolobales. Some of the intermediates and the carboxylation reactions are the same as in the 3-hydroxypropionate bicycle. One complete turn of this cycle generates two molecules of acetyl-CoA, one of which is reutilized in the the cycle and the other is removed for cell material biosynthesis. (v) The dicarboxylate-hydroxybutyrate cycle was named after its intermediates: succinate (a kind of dicarboxylate) and hydroxybutyrate. This cycle has been found only in Ignicoccus hospitals, a strictly anaerobic hyperthermophilic archaea. Recent genome study suggests that this cycle may exist in Desulfurococcales (to which Ignicoccus belongs) and Thermoproteales (a taxon close to the origin of archaea). The first half of the cycle, from acetyl-CoA to succinate-CoA, corresponds to the reductive citric acid cycle and the latter half of the cycle, from succinate-CoA to two molecules of acetyl-CoA, corresponds to the hydroxypropionate-hydroxybutyrate cycle.

Phosphate acetyltransferase-acetate kinase pathway, acetyl-CoA => acetate (module M00579, complete in this genome):
1) Acetyl-CoA <=> Acetyl phosphate. Acetyl-CoA + Orthophosphate <=> CoA + Acetyl phosphate (R00230, EC 2.3.1.8). Catalysed by phosphate acetyltransferase: pta-2 (HPP12_0902); phosphate acetyltransferase: pta-1 (HPP12_0903).
2) Acetyl phosphate <=> Acetate. ATP + Acetate <=> ADP + Acetyl phosphate (R00315, EC 2.7.2.1). Catalysed by acetate kinase: ackA-2 (HPP12_0900).

Reductive citrate cycle (Arnon-Buchanan cycle) (module M00173, partly present):
1) Acetyl-CoA => Pyruvate. 2 Reduced ferredoxin + Acetyl-CoA + CO2 + 2 H+ <=> 2 Oxidized ferredoxin + Pyruvate + CoA (R01196, EC 1.2.7.1, 1.2.7.11). Catalysed by pyruvate ferredoxin oxidoreductase alpha subunit: porA (HPP12_1075); pyruvate ferredoxin oxidoreductase beta subunit: porB (HPP12_1076); pyruvate ferredoxin oxidoreductase delta subunit: porD (HPP12_1074); pyruvate ferredoxin oxidoreductase gamma subunit: porG (HPP12_1073); 2-oxoglutarate/2-oxoacid ferredoxin oxidoreductase subunit alpha: oorA (HPP12_0596); 2-oxoglutarate/2-oxoacid ferredoxin oxidoreductase subunit beta: oorB (HPP12_0597). Alternatively: Pyruvate + CoA + Oxidized flavodoxin <=> Acetyl-CoA + CO2 + Reduced flavodoxin (R10866, EC 1.2.8.1). Catalysed by pyruvate synthase (flavodoxin) subunit A: porA; pyruvate synthase (flavodoxin) subunit B: porB; pyruvate synthase (flavodoxin) subunit C: porG; pyruvate synthase (flavodoxin) subunit D: porD.
2) Pyruvate => Phosphoenolpyruvate. ATP + Pyruvate + H2O <=> AMP + Phosphoenolpyruvate + Orthophosphate (R00199, EC 2.7.9.2). Catalysed by pyruvate, water dikinase: ppsA (HPP12_0121).
3) Phosphoenolpyruvate => Oxaloacetate. Reaction R00345. No gene is listed for this step.
4) Oxaloacetate => (S)-Malate. Reaction R00342. No gene is listed for this step.
5) (S)-Malate <=> Fumarate. (S)-Malate <=> Fumarate + H2O (R01082, EC 4.2.1.2). Catalysed by fumarate hydratase, class II: fumC (HPP12_1289).
6) Fumarate <=> Succinate. Quinone + Succinate <=> Hydroquinone + Fumarate (R02164, EC 1.3.5.1). Catalysed by succinate dehydrogenase flavoprotein subunit: frdA (HPP12_0193); succinate dehydrogenase iron-sulfur subunit: frdB (HPP12_0192); succinate dehydrogenase subunit C: frdC (HPP12_0194).
7) Succinate => Succinyl-CoA. Reaction R00405. No gene is listed for this step.
8) Succinyl-CoA => 2-Oxoglutarate. 2 Reduced ferredoxin + Succinyl-CoA + CO2 + 2 H+ <=> 2 Oxidized ferredoxin + 2-Oxoglutarate + CoA (R01197, EC 1.2.7.11, 1.2.7.3). Catalysed by 2-oxoglutarate/2-oxoacid ferredoxin oxidoreductase subunit alpha: oorA; 2-oxoglutarate/2-oxoacid ferredoxin oxidoreductase subunit beta: oorB; 2-oxoglutarate ferredoxin oxidoreductase subunit delta: oorD (HPP12_0595); 2-oxoglutarate ferredoxin oxidoreductase subunit gamma: oorC (HPP12_0598).
9) 2-Oxoglutarate => Isocitrate. Isocitrate + NADP+ <=> 2-Oxoglutarate + CO2 + NADPH + H+ (R00267, EC 1.1.1.42). Catalysed by isocitrate dehydrogenase: icd (HPP12_0023).
10) Isocitrate => cis-Aconitate. Isocitrate <=> cis-Aconitate + H2O (R01900, EC 4.2.1.3). Catalysed by aconitate hydratase 2 / 2-methylisocitrate dehydratase: acnB (HPP12_0788).
11) cis-Aconitate => Citrate. Citrate <=> cis-Aconitate + H2O (R01325, EC 4.2.1.3). Catalysed by aconitate hydratase 2 / 2-methylisocitrate dehydratase: acnB.
12) Citrate => (3S)-Citryl-CoA. Reaction R01322. No gene is listed for this step.
13) (3S)-Citryl-CoA => Oxaloacetate + Acetyl-CoA. Reaction R00354. No gene is listed for this step.

Further reactions:
* Acetyl-CoA => Malonyl-CoA. ATP + Acetyl-CoA + HCO3- <=> ADP + Orthophosphate + Malonyl-CoA (R00742, EC 6.4.1.2). Catalysed by acetyl-CoA carboxylase, biotin carboxylase subunit: HPP12_1051; acetyl-CoA carboxylase carboxyl transferase subunit alpha: accA (HPP12_0564); acetyl-CoA carboxylase carboxyl transferase subunit beta: accD (HPP12_0946); acetyl-CoA carboxylase biotin carboxyl carrier protein: HPP12_1050.
* Acetoacetyl-CoA => Acetyl-CoA. 2 Acetyl-CoA <=> CoA + Acetoacetyl-CoA (R00238, EC 2.3.1.9). Catalysed by acetyl-CoA C-acetyltransferase: HPP12_0701.
* 10-Formyltetrahydrofolate => 5,10-Methenyltetrahydrofolate. 5,10-Methenyltetrahydrofolate + H2O <=> 10-Formyltetrahydrofolate + H+ (R01655, EC 3.5.4.9). Catalysed by methylenetetrahydrofolate dehydrogenase (NADP+) / methenyltetrahydrofolate cyclohydrolase: folD (HPP12_0583).
* 5,10-Methenyltetrahydrofolate => 5,10-Methylenetetrahydrofolate. 5,10-Methylenetetrahydrofolate + NADP+ <=> 5,10-Methenyltetrahydrofolate + NADPH (R01220, EC 1.5.1.5). Catalysed by methylenetetrahydrofolate dehydrogenase (NADP+) / methenyltetrahydrofolate cyclohydrolase: folD.
* Acetate => Acetyl-CoA. ATP + Acetate + CoA <=> AMP + Diphosphate + Acetyl-CoA (R00235, EC 6.2.1.1). Catalysed by acetyl-CoA synthetase: HPP12_0399.

Modules complete in this genome:
* Phosphate acetyltransferase-acetate kinase pathway, acetyl-CoA => acetate (M00579)
